One subsystem of Gut microbiome atlas model msp_0227, a genome-scale metabolic model of [Eubacterium] sp. 36 13 & CAG:86 & RUG185 (metagenomic species pangenome msp_0227): 4 reactions.
The model file names no subsystems; reactions are grouped by the subsystem or pathway that their identifiers have in BiGG, VMH, KEGG or MetaCyc, so a group may be only a fragment of its pathway.

- L-Alanine <-> D-Alanine in the cytosol. L-Alanine racemase (EC 5.1.1.1), no gene assigned.
- 2-Oxoglutarate + D-Alanine <-> Pyruvate + D-Glutamate in the cytosol. D-Alanine:2-oxoglutarate aminotransferase (EC 2.6.1.21), no gene assigned.
- ATP + 2 D-Alanine -> ADP + Phosphate + H+ + Ala-Ala in the cytosol. D-AlanineD-Alanine ligase (ADP-forming) (EC 6.3.2.4), no gene assigned.
- ATP + D-Alanine + (Ribitol phosphate)n <-> PPi + AMP + O-D-Alanyl-poly(ribitol phosphate) in the cytosol. D-Alanine:poly(ribitol phosphate) ligase (AMP-forming) (EC 6.1.1.13), no gene assigned.

Subsystem: D-Alanine metabolism